One subsystem of Serinicoccus-marinus (paromita98/RECONSTRUCTION-OF-GENOME-SCALE-METABOLIC-MODEL), a genome-scale metabolic model of Serinicoccus marinus: 6 reactions.

- CTP + Phosphocholine <-> PPi + CDPcholine in the cytosol. CTP:choline-phosphate cytidylyltransferase (EC 2.7.7.15), no gene assigned.
- CDPcholine + 1,2-Diacyl-sn-glycerol -> H+ + CMP + Lecithin in the cytosol. CDP-choline:1,2-diacyl-sn-glycerol cholinephosphotransferase (EC 2.7.8.2, 2.7.8.16), no gene assigned.
- CDPcholine + 1-Alkyl-2-acetyl-sn-glycerol <-> H+ + CMP + 2-Acetyl-1-alkyl-sn-glycero-3-phosphocholine in the cytosol. CDP-choline:1-alkyl-2-acetylglycerol cholinephosphotransferase (EC 2.7.8.2, 2.7.8.16), no gene assigned.
- CDPcholine + 1-Alkyl-2-acylglycerol <-> H+ + CMP + 1-Radyl-2-acyl-sn-glycero-3-phosphocholine in the cytosol. rxn07266 (EC 2.7.8.2, 2.7.8.16), no gene assigned.
- CTP + 2-Trimethylaminoethylphosphonate <-> PPi + CMP-2-trimethylaminoethylphosphonate in the cytosol. CTP:choline-phosphate cytidylyltransferase (EC 2.7.7.15), no gene assigned.
- CMP-2-trimethylaminoethylphosphonate + 1,2-Diacyl-sn-glycerol <-> H+ + CMP + Diacylglyceryl-2-trimethylaminoethylphosphonate in the cytosol. CMP-N-trimethyl-2-aminoethylphosphonate:1,2-diacylglycerol cholinephosphotransferase (EC 2.7.8.2, 2.7.8.16), no gene assigned.

Subsystem: plasmalogen biosynthesis I (aerobic)